One subsystem of AGORA2 Escherichia coli H397, a genome-scale metabolic model of Escherichia coli H397, version 2.01: 22 reactions and 24 genes.

- Acetyl-CoA + Butanoyl-CoA ⇌ 3-Oxohexanoyl-CoA + Coenzyme A in the cytosol. acetyl-CoA C-acyltransferase (butanoyl-CoA) (r) (EC 2.3.1.16), encoded by (ESPG_RS00985 or ESPG_RS23225 or WP_000438747.1 or WP_000531977.1) or (ESPG_RS23225 or ESPG_RS22670 or WP_000656017.1 or WP_000786537.1 or ESPG_RS07300 or ESPG_RS00985).
- Acetyl-CoA + Hexanoyl-CoA (n-C6:0CoA) ⇌ 3-Oxooctanoyl-CoA + Coenzyme A in the cytosol. acetyl-CoA C-acyltransferase (hexanoyl-CoA) (r) (EC 2.3.1.16), encoded by ESPG_RS23225 or WP_000531977.1 or WP_000438747.1 or ESPG_RS00985.
- Acetyl-CoA + Octanoyl-CoA (n-C8:0CoA) ⇌ 3-Oxodecanoyl-CoA + Coenzyme A in the cytosol. acetyl-CoA C-acyltransferase (octanoyl-CoA) (r) (EC 2.3.1.16), encoded by ESPG_RS00985 or WP_000438747.1 or WP_000531977.1 or ESPG_RS23225.
- Acetyl-CoA + Decanoyl-CoA (n-C10:0CoA) ⇌ 3-Oxododecanoyl-CoA + Coenzyme A in the cytosol. acetyl-CoA C-acyltransferase (decanoyl-CoA) (r) (EC 2.3.1.16), encoded by WP_000438747.1 or WP_000531977.1 or ESPG_RS23225 or ESPG_RS00985.
- Acetyl-CoA + Dodecanoyl-CoA (n-C12:0CoA) ⇌ 3-Oxotetradecanoyl-CoA + Coenzyme A in the cytosol. acetyl-CoA C-acyltransferase (dodecanoyl-CoA) (r) (EC 2.3.1.16), encoded by WP_000531977.1 or WP_000438747.1 or ESPG_RS23225 or ESPG_RS00985.
- Acetyl-CoA + Tetradecanoyl-CoA (n-C14:0CoA) ⇌ 3-oxopalmitoyl-CoA(4-) + Coenzyme A in the cytosol. acetyl-CoA C-acyltransferase (tetradecanoyl-CoA) (r) (EC 2.3.1.16), encoded by ESPG_RS23225 or WP_000438747.1 or WP_000531977.1 or ESPG_RS00985.
- Water + O-Acylcarnitine ⇌ R total + L-Carnitine + proton in the cytosol. O-Acylcarnitine acylhydrolase, encoded by WP_000815414.1 or ESPG_RS15225.
- L-Carnitine + crotonobetainyl-CoA ⇌ L-Carnitinyl-CoA + crotonobetaine in the cytosol. crotonobetainyl-CoA: carnitine CoA transferase (EC 2.8.3.21), encoded by ESPG_RS11595.
- gamma-butyrobetainyl-CoA + Nicotinamide adenine dinucleotide ⇌ crotonobetainyl-CoA + proton + Nicotinamide adenine dinucleotide - reduced in the cytosol. Butyrobetainyl-CoA conversion to crotonobetainyl-CoA, no gene assigned.
- cis,cis-11,14-eicosadienoyl-CoA + Water → Coenzyme A + Cis,Cis-11,14-Eicosadienoic Acid + proton in the cytosol. Acylcoa Hydrolase, Cis, Cis-11, 14-Eicosadienoyl Coenzyme A, encoded by ESPG_RS16975 or ESPG_RS22320.
- (13Z,16Z)-Docosadi-13,16-enoyl-CoA + Water ⇌ Coenzyme A + 13,16-Docosadienoic acid + 2 proton in the cytosol. (13Z,16Z)-Docosadi-13,16-enoyl-CoA hydrolase, encoded by ESPG_RS22320 or ESPG_RS16975.
- Water + Octanoyl-ACP (n-C8:0ACP) → acyl carrier protein + proton + octanoate (n-C8:0) in the cytosol. fatty-acyl-ACP hydrolase (EC 3.1.2.21), encoded by ESPG_RS22320 or ESPG_RS16975.
- acyl carrier protein + Acetyl-CoA ⇌ Acetyl-ACP + Coenzyme A in the cytosol. Acetyl Coenzyme A Acp Transacylase (EC 2.3.1.38), encoded by ESPG_RS13675 and ESPG_RS13655.
- Decanoyl-ACP (n-C10:0ACP) + Water ⇌ acyl carrier protein + caprate + proton in the cytosol. fatty-acyl-ACP hydrolase, encoded by ESPG_RS16975 or ESPG_RS22320.
- acyl carrier protein + Malonyl-CoA ⇌ Coenzyme A + Malonyl-[acyl-carrier protein] in the cytosol. Malonyl Coenzyme A-Acp Transacylase (EC 2.3.1.85), encoded by ESPG_RS13670 or ESPG_RS21045.
- (S)-3-Hydroxyacyl-CoA + Nicotinamide adenine dinucleotide ⇌ 3-Oxoacyl-CoA + proton + Nicotinamide adenine dinucleotide - reduced in the cytosol. (3S)-3-Hydroxyacyl-CoA:NAD+ oxidoreductase, encoded by ESPG_RS23220 or ESPG_RS00980.
- 3-Hydroxybutanoyl-CoA + Nicotinamide adenine dinucleotide phosphate ⇌ Acetoacetyl-CoA + 2 proton + Nicotinamide adenine dinucleotide phosphate - reduced in the cytosol. (S)-3-Hydroxybutanoyl-CoA:NADP+ oxidoreductase, encoded by WP_000982270.1.
- clupanodonyl CoA + Water → clupanodonic acid + Coenzyme A + proton in the cytosol. Palmitoyl Coenzyme A Hydrolase (EC 3.1.2.2), encoded by ESPG_RS22320 or ESPG_RS16975.
- 11Z,14Z,17Z-Eicosatrienoyl Coenzyme A + Water → 11,14,17-Eicosatrienoic acid + Coenzyme A + proton in the cytosol. Palmitoyl Coenzyme A Hydrolase (EC 3.1.2.2), encoded by ESPG_RS22320 or ESPG_RS16975.
- adrenyl coenzyme A + Water → adrenic acid + Coenzyme A + proton in the cytosol. Palmitoyl Coenzyme A Hydrolase (EC 3.1.2.2), encoded by ESPG_RS22320 or ESPG_RS16975.
- O2 + Palmitoyl-CoA (n-C16:0CoA) + All-trans-Retinol → Retinyl Palmitate + Coenzyme A + Water in the cytosol. Palmitoyl-CoA:retinol O-acyltransferase, encoded by WP_000584522.1 or WP_000086705.1 or ESPG_RS23010.
- Water + leukotriene C4(2-) ⇌ L-glutamate + Leukotriene D4 in the cytosol. (5-Glutamyl)-Peptide:Amino-Acid 5-Glutamyltransferase Arachidonic Acid Metabolism (EC 3.4.19.14), encoded by WP_000513798.1.

Subsystem: Fatty acid oxidation